Cardiolipin Biosynthesis CL(i-14:0/a-15:0/i-20:0/i-19:0) (SMP0061420, PW062371)

Organism: Homo sapiens
Category: Disease

Description:
Cardiolipin (CL) is an important component of the inner mitochondrial membrane where it constitutes about 20% of the total lipid composition. It is essential for the optimal function of numerous enzymes that are involved in mitochondrial energy metabolism. (Wikipedia) Cardiolipin biosynthesis occurs mainly in the mitochondria, but there also exists an alternative synthesis route for CDP-diacylglycerol that takes place in the endoplasmic reticulum. This second route may supplement this pathway. All membrane-localized enzymes are coloured dark green in the image. First, dihydroxyacetone phosphate (or glycerone phosphate) from glycolysis is used by the cytosolic enzyme glycerol-3-phosphate dehydrogenase [NAD(+)] to synthesize sn-glycerol 3-phosphate. Second, the mitochondrial outer membrane enzyme glycerol-3-phosphate acyltransferase esterifies an acyl-group to the sn-1 position of sn-glycerol 3-phosphate to form 1-acyl-sn-glycerol 3-phosphate (lysophosphatidic acid or LPA). Third, the enzyme 1-acyl-sn-glycerol-3-phosphate acyltransferase converts LPA into phosphatidic acid (PA or 1,2-diacyl-sn-glycerol 3-phosphate) by esterifying an acyl-group to the sn-2 position of the glycerol backbone. PA is then transferred to the inner mitochondrial membrane to continue cardiolipin synthesis. Fourth, magnesium-dependent phosphatidate cytidylyltransferase catalyzes the conversion of PA into CDP-diacylglycerol. Fifth, CDP-diacylglycerol--glycerol-3-phosphate 3-phosphatidyltransferase synthesizes phosphatidylglycerophosphate (PGP). Sixth, phosphatidylglycerophosphatase and protein-tyrosine phosphatase dephosphorylates PGP to form phosphatidylglycerol (PG). Last, cardiolipin synthase catalyzes the synthesis of cardiolipin by transferring a phosphatidyl group from a second CDP-diacylglycerol to PG. It requires a divalent metal cation cofactor. Newly synthesized cardiolipins undergo remodeling, a process carried out by the enzyme tafazzin. A mutated tafazzin gene disrupts this post-synthetic remodeling and causes Barth syndrome (BTHS), an X-linked human disease (PMID: 16973164). BTHS patients seem to lack acyl specificity and consequently, many potential cardiolipin species can exist (PMID: 16226238).

Proteins:
Phosphatidate cytidylyltransferase 2 (CDS2, O95674); Cardiolipin synthase (CRLS1, Q9UJA2); CDP-diacylglycerol--glycerol-3-phosphate 3-phosphatidyltransferase, mitochondrial (PGS1, Q32NB8); Glycerol-3-phosphate acyltransferase 1, mitochondrial (GPAM, Q9HCL2); Glycerol-3-phosphate dehydrogenase [NAD(+)], cytoplasmic (GPD1, P21695); Phosphatidylglycerophosphatase and protein-tyrosine phosphatase 1 (PTPMT1, Q8WUK0); 1-acyl-sn-glycerol-3-phosphate acyltransferase epsilon (AGPAT5, Q9NUQ2)

Metabolites:
Anteisopentadecanoyl-CoA; CDP-DG(i-14:0/a-15:0); CDP-DG(i-20:0/i-19:0); CL(i-14:0/a-15:0/i-20:0/i-19:0); Coenzyme A; Cytidine monophosphate; Cytidine triphosphate; Dihydroxyacetone phosphate; Glycerol 3-phosphate; Hydrogen Ion; Isotetradecanoyl-CoA; LPA(i-14:0/0:0); NAD; NADH; PA(i-14:0/a-15:0); PG(i-14:0/a-15:0); PGP(i-14:0/a-15:0); Phosphate; Pyrophosphate; Water

Reactions and transport:
1. NADH + Dihydroxyacetone phosphate + Hydrogen Ion => NAD + Glycerol 3-phosphate; enzyme: Glycerol-3-phosphate dehydrogenase [NAD(+)], cytoplasmic (GPD1)
2. Isotetradecanoyl-CoA + Glycerol 3-phosphate => Coenzyme A + LPA(i-14:0/0:0); enzyme: Glycerol-3-phosphate acyltransferase 1, mitochondrial (GPAM)
3. LPA(i-14:0/0:0) + Anteisopentadecanoyl-CoA => Coenzyme A + PA(i-14:0/a-15:0); enzyme: 1-acyl-sn-glycerol-3-phosphate acyltransferase epsilon (AGPAT5)
4. Cytidine triphosphate + PA(i-14:0/a-15:0) => CDP-DG(i-14:0/a-15:0) + Pyrophosphate; enzyme: Phosphatidate cytidylyltransferase 2 (CDS2); EC 2.7.7.41
5. CDP-DG(i-14:0/a-15:0) + Glycerol 3-phosphate => Cytidine monophosphate + PGP(i-14:0/a-15:0); enzyme: CDP-diacylglycerol--glycerol-3-phosphate 3-phosphatidyltransferase, mitochondrial (PGS1); EC 2.7.8.5
6. Water + PGP(i-14:0/a-15:0) => PG(i-14:0/a-15:0) + Phosphate; enzyme: Phosphatidylglycerophosphatase and protein-tyrosine phosphatase 1 (PTPMT1)
7. CDP-DG(i-20:0/i-19:0) + PG(i-14:0/a-15:0) => Cytidine monophosphate + CL(i-14:0/a-15:0/i-20:0/i-19:0); enzyme: Cardiolipin synthase (CRLS1)

Linked pathways:
Glycolysis via Dihydroxyacetone phosphate

References:
PMID 16678169, PMID 21173190, PMID 22409430, PMID 18238778, PMID 16460752, PMID 24549054, PMID 7772607, PMID 14702039, PMID 17974005